One subsystem of EMBL GEMs Neglecta timonensis SN17, a genome-scale metabolic model of Neglecta timonensis SN17: 4 reactions and 4 genes.
The model file names no subsystems; reactions are grouped by the subsystem or pathway that their identifiers have in BiGG, VMH, KEGG or MetaCyc, so a group may be only a fragment of its pathway.

1. Adenylate kinase (Inorganic triphosphate), EC 2.7.4.3
   AMP + Inorganic triphosphate <-> ADP + Diphosphate  (cytosol)
   Genes: BN3911_RS04265 [WP_066861817_1]

2. CMP deaminase, EC 3.5.4.12
   CMP + H+ + H2O -> Ammonium + UMP  (cytosol)
   Genes: BN3911_RS09755 [WP_066867735_1]

3. CTP synthase  NH3, EC 6.3.4.2
   ATP + Ammonium + UTP -> ADP + CTP + 2 H+ + Phosphate  (cytosol)
   Genes: BN3911_RS16220 [WP_066867438_1]

4. 5-Methylcytosine aminohydrolase, EC 3.5.4.1
   H+ + H2O + 5-Methylcytosine <-> Ammonium + Thymine  (cytosol)
   Genes: WP_066864942.1

Genes: BN3911_RS04265, BN3911_RS09755, BN3911_RS16220, WP_066864942.1

Subsystem: Nucleotide Metabolism